One subsystem of SRR9274808.asm1 (Gibbons-Lab/2021_microbiome_course_data), a genome-scale metabolic model of an organism or community that the file does not name: 29 reactions and 31 genes.
The model file names no subsystems; reactions are grouped by the subsystem or pathway that their identifiers have in BiGG, VMH, KEGG or MetaCyc, so a group may be only a fragment of its pathway.

1. Adenylosuccinate synthase, EC 6.3.4.4
   L-Aspartate + GTP + IMP => N6-(1,2-Dicarboxyethyl)-AMP + GDP + 2 H+ + Phosphate  (cytosol)
   Genes: k141_51_73

2. Adenylsuccinate lyase, EC 4.3.2.2
   N6-(1,2-Dicarboxyethyl)-AMP <=> AMP + Fumarate  (cytosol)
   Genes: k141_2_134 or k141_44_114

3. Adenylosuccinate lyase, EC 4.3.2.2
   (S)-2-[5-Amino-1-(5-phospho-D-ribosyl)imidazole-4-carboxamido]succinate <=> 5-Amino-1-(5-Phospho-D-ribosyl)imidazole-4-carboxamide + Fumarate  (cytosol)
   Genes: k141_2_134 or k141_44_114

4. Phosphoribosylaminoimidazolecarboxamide formyltransferase, EC 2.1.2.3
   10-Formyltetrahydrofolate + 5-Amino-1-(5-Phospho-D-ribosyl)imidazole-4-carboxamide <=> 5-Formamido-1-(5-phospho-D-ribosyl)imidazole-4-carboxamide + 5,6,7,8-Tetrahydrofolate  (cytosol)
   Genes: k141_26_167

5. IMP cyclohydrolase, EC 2.1.2.3, 3.5.4.10
   H2O + IMP <=> 5-Formamido-1-(5-phospho-D-ribosyl)imidazole-4-carboxamide  (cytosol)
   Genes: k141_26_167

6. Phosphoribosylglycinamide formyltransferase, EC 2.1.2.2
   10-Formyltetrahydrofolate + N1-(5-Phospho-D-ribosyl)glycinamide <=> N2-Formyl-N1-(5-phospho-D-ribosyl)glycinamide + H+ + 5,6,7,8-Tetrahydrofolate  (cytosol)
   Genes: k141_44_144 or k141_44_150 or k141_44_151

7. Phosphoribosylformylglycinamidine synthase, EC 6.3.5.3
   ATP + N2-Formyl-N1-(5-phospho-D-ribosyl)glycinamide + L-Glutamine + H2O => ADP + 2-(Formamido)-N1-(5-phospho-D-ribosyl)acetamidine + L-Glutamate + 2 H+ + Phosphate  (cytosol)
   Genes: k141_44_146

8. Phosphoribosylaminoimidazole synthase, EC 6.3.3.1
   ATP + 2-(Formamido)-N1-(5-phospho-D-ribosyl)acetamidine => ADP + 5-amino-1-(5-phospho-D-ribosyl)imidazole + H+ + Phosphate  (cytosol)
   Genes: k141_44_150 or k141_44_151

9. Phosphoribosylaminoimidazole carboxylase, EC 6.3.4.18
   5-amino-1-(5-phospho-D-ribosyl)imidazole + ATP + Bicarbonate => 5-phosphoribosyl-5-carboxyaminoimidazole + ADP + H+ + Phosphate  (cytosol)
   Genes: k141_44_154 or k141_44_155

10. Phosphoribosylaminoimidazole carboxylase (mutase rxn), EC 5.4.99.18
   5-amino-1-(5-phospho-D-ribosyl)imidazole-4-carboxylate <=> 5-phosphoribosyl-5-carboxyaminoimidazole  (cytosol)
   Genes: k141_44_155

11. Fumarate dependent DHORD, EC 1.3.98.1
   (S)-Dihydroorotate + Fumarate => Orotate + Succinate  (cytosol)
   Genes: k141_28_1

12. Orotate phosphoribosyltransferase, EC 2.4.2.10
   Orotidine 5'-phosphate + Diphosphate <=> Orotate + 5-Phospho-alpha-D-ribose 1-diphosphate  (cytosol)
   Genes: k141_26_116

13. Glutamine phosphoribosyldiphosphate amidotransferase, EC 2.4.2.14
   L-Glutamine + H2O + 5-Phospho-alpha-D-ribose 1-diphosphate => L-Glutamate + Diphosphate + 5-Phospho-beta-D-ribosylamine  (cytosol)
   Genes: k141_44_149

14. Phosphoribosylglycinamide synthase, EC 6.3.4.13
   ATP + Glycine + 5-Phospho-beta-D-ribosylamine <=> ADP + N1-(5-Phospho-D-ribosyl)glycinamide + H+ + Phosphate  (cytosol)
   Genes: k141_44_150 or k141_44_151

15. GAR transformylase-T, EC 2.1.2.-
   ATP + Formate + N1-(5-Phospho-D-ribosyl)glycinamide => ADP + N2-Formyl-N1-(5-phospho-D-ribosyl)glycinamide + H+ + Phosphate  (cytosol)
   Genes: k141_44_144

16. Aspartate carbamoyltransferase, EC 2.1.3.2
   L-Aspartate + Carbamoyl phosphate => N-Carbamoyl-L-aspartate + H+ + Phosphate  (cytosol)
   Genes: k141_26_110 or k141_44_133

17. Dihydroorotase, EC 3.5.2.3
   (S)-Dihydroorotate + H2O <=> N-Carbamoyl-L-aspartate + H+  (cytosol)
   Genes: k141_26_110 or k141_26_112

18. CTP synthase (glutamine), EC 6.3.4.2
   ATP + L-Glutamine + H2O + UTP => ADP + CTP + L-Glutamate + 2 H+ + Phosphate  (cytosol)
   Genes: k141_26_57

19. Dihydoorotic acid dehydrogenase (quinone8)
   (S)-Dihydroorotate + Ubiquinone-8 => Orotate + Ubiquinol-8  (cytosol)
   Genes: k141_26_115 or k141_28_1

20. Dihydroorotic acid (menaquinone-8)
   (S)-Dihydroorotate + Menaquinone 8 => Menaquinol 8 + Orotate  (cytosol)
   Genes: k141_26_115 or k141_28_1 or (k141_26_114 and k141_26_115)

21. Dihydoorotic acid dehydrogenase  irreversible, EC 1.3.99.11
   (S)-Dihydroorotate + O2 => Hydrogen peroxide + Orotate  (cytosol)
   Genes: k141_26_115

22. IMP dehydrogenase, EC 1.1.1.205
   H2O + IMP + NAD+ => H+ + NADH + Xanthosine 5'-phosphate  (cytosol)
   Genes: k141_26_133 or k141_44_220 or (k141_26_133 and k141_44_220)

23. GMP synthase, EC 6.3.5.2
   ATP + Ammonium + Xanthosine 5'-phosphate => AMP + GMP + 2 H+ + Diphosphate  (cytosol)
   Genes: k141_16_48 or k141_26_33

24. Guanylate kinase  GMPdATP, EC 2.7.4.8
   DATP + GMP <=> DADP + GDP  (cytosol)
   Genes: k141_44_131

25. GMP synthase, EC 6.3.5.2
   ATP + L-Glutamine + H2O + Xanthosine 5'-phosphate => AMP + L-Glutamate + GMP + 2 H+ + Diphosphate  (cytosol)
   Genes: k141_16_48 or k141_26_33

26. Orotidine-5'-phosphate decarboxylase, EC 4.1.1.23
   H+ + Orotidine 5'-phosphate => CO2 + UMP  (cytosol)
   Genes: k141_26_113 or k141_26_116 or k141_44_132

27. Phosphoribosylaminoimidazolesuccinocarboxamide synthase, EC 6.3.2.6
   5-amino-1-(5-phospho-D-ribosyl)imidazole-4-carboxylate + L-Aspartate + ATP => (S)-2-[5-Amino-1-(5-phospho-D-ribosyl)imidazole-4-carboxamido]succinate + ADP + H+ + Phosphate  (cytosol)
   Genes: k141_44_145

28. YUMP synthetase
   Alpha-D-Ribose 5-phosphate + Uracil <=> H2O + Pseudouridine 5 phosphate  (cytosol)
   Genes: k141_26_170 or k141_44_193 or k141_44_317 or (k141_23_195 and k141_26_170)

29. MNXR70450
   H2O + NAD+ + Uracil <=> Barbiturate + H+ + NADH  (cytosol)

Genes: k141_2_134, k141_44_114, k141_51_73, k141_26_167, k141_44_154, k141_44_155, k141_26_110, k141_44_133, k141_26_57, k141_26_115, k141_28_1, k141_26_114, k141_26_112, k141_44_144, k141_44_150, k141_44_151, k141_44_131, k141_44_149, k141_16_48, k141_26_33, k141_26_133, k141_44_220, k141_26_113, k141_26_116, k141_44_132, k141_44_145, k141_44_146, k141_26_170, k141_44_193, k141_44_317, k141_23_195

Subsystem: Purine and Pyrimidine Biosynthesis